One subsystem of 1263761.3 (emmamglass/PATHGENN), a genome-scale metabolic model of Mycoplasmoides pneumoniae 39443: 4 reactions and 3 genes.
The model file names no subsystems; reactions are grouped by the subsystem or pathway that their identifiers have in BiGG, VMH, KEGG or MetaCyc, so a group may be only a fragment of its pathway.
Identifiers like mpn:MPN674 are KEGG genes, often of other species, which seem to stand in for this genome's matching genes.

reaction | equation | compartment | EC | gene rule | PMID
3-Mercaptolactate:NAD+ oxidoreductase | 3-Mercaptolactate + NAD ⇌ Mercaptopyruvate + NADH + H+ | cytosol | 1.1.1.27 | mpn:MPN674 | -
2-keto-4-methylthiobutyrate transamination | 4-methylthio 2-oxobutyrate + L-Glutamate ⇌ L-Methionine + 2-Oxoglutarate | cytosol | 2.6.1.5, 2.6.1.57 | mdv:C5Q96_00430 | -
Methionine Adenosyltransferase | H2O + ATP + L-Methionine → Phosphate + PPi + S-Adenosyl-L-methionine + H+ | cytosol | 2.5.1.6 | mpn:MPN060 | -
Cystathionine Beta-Lyase | NH3 + Pyruvate + H+ + H2S → H2O + L-Cysteine | cytosol | 4.1.99.1, 4.4.1.1, 4.4.1.28 | - | -

Genes: mpn:MPN674, mdv:C5Q96_00430, mpn:MPN060

Subsystem: Cysteine and methionine metabolism